Folate metabolism in Komagataella phaffii GS115
Subsystem of P. pastoris model iMT1026 v3 (Ampholyt/ppa-yli-comparison), a genome-scale metabolic model of Komagataella phaffii GS115. It holds 5 reactions and 1 gene.

- H2O + 2-Amino-4-hydroxy-6-(erythro-1,2,3-trihydroxypropyl)dihydropteridine triphosphate -> Diphosphate + H+ + Dihydroneopterin monophosphate in the cytosol. Dihydroneopterin triphosphate pyrophosphatase (EC 3.6.1.-), no gene assigned.
- H2O + 5,10-Methenyltetrahydrofolate -> H+ + 5-Formyltetrahydrofolate in the cytosol. aminomethyltransferase (EC 2.1.2.10), no gene assigned.
- H2O + NADP + 10-Formyltetrahydrofolate -> H+ + CO2 + NADPH + Tetrahydrofolate in the cytosol. formyltetrahydrofolate dehydrogenase (EC 1.5.1.6), no gene assigned.
- H2O + NADP + 10-Formyltetrahydrofolate -> H+ + CO2 + NADPH + Tetrahydrofolate in the mitochondria. formyltetrahydrofolate dehydrogenase (EC 1.5.1.6), no gene assigned.
- ATP + 5-Formyltetrahydrofolate -> Phosphate + ADP + 5,10-Methenyltetrahydrofolate in the mitochondria. 5-formethyltetrahydrofolate cyclo-ligase, mitochondrial (EC 6.3.3.2), encoded by PAS_chr4_0247.